A KEGG organism pathway
Organism: Streptomyces sp. JH002 (Prokaryotes > Bacteria > Actinomycetota > Streptomyces)
Projected from a reference pathway through KEGG orthologs, so not all of it need apply to this organism.

Interactions and regulation (reference wiring, genes placed by orthology)
  Orthophosphate is linked to the complex of pstB + pstA + pstC + pstS (relation type not given).
  Teichoic acid is linked to the complex of H7827_02420 [tagH] + H7827_02425 [tagG] (relation type not given).
  Alkanesulfonate is linked to the complex of H7827_04520 [ssuB] + H7827_04525 [ssuC] + H7827_04515 [ssuA] (relation type not given).
  Oleandomycin is linked to the complex of H7827_22840 [oleC4] + H7827_22835 [oleC5] (relation type not given).
  Spermidine/Putrescine is linked to H7827_02730 [potA] (relation type not given).
  Thiamine is linked to the complex of H7827_05835 [thiQ] + H7827_05840 [thiP] + H7827_05845 [thiB] (relation type not given).
  Fe3+ is linked to the complex of H7827_25865 [afuC] + H7827_25870 [afuB] + H7827_25875 [afuA] (relation type not given).
  Molybdate is linked to modA (relation type not given).
  L-Glutamate is linked to the complex of H7827_05365 [gluA] + H7827_05380 [gluD] + H7827_05375 [gluC] + H7827_05370 [gluB] (relation type not given).
  Maltose/Maltodextrin is linked to ugpC/H7827_19905 [msmX] (relation type not given).
  Betaine/Choline/L-Proline is linked to H7827_10980 [proX] (relation type not given).
  Betaine/Choline/L-Proline is linked to the complex of H7827_16800 [opuA] + H7827_16790 [opuBD]/H7827_16795 [opuBD] + H7827_16785 [opuC] (relation type not given).
  Galactose oligosaccharide/Cyclomaltodextrin/Maltodextrin is linked to the complex of ugpC/H7827_19905 [msmX] + H7827_22925 [ganQ] + H7827_22920 [ganP] + H7827_22915 [cycB] (relation type not given).
  L-Valine/L-Leucine/L-Isoleucine is linked to the complex of H7827_24015 [livF] + H7827_24010 [livG] + H7827_24005 [livM] + H7827_24000 [livH] + H7827_23995 [livK] (relation type not given).
  Melibiose/Raffinose/Isomaltotriose is linked to the complex of ugpC/H7827_19905 [msmX] + H7827_03705 [msmG]/H7827_27665 [msmG] + H7827_03710 [msmF]/H7827_27660 [msmF] + H7827_03715 [msmE]/H7827_27655 [msmE] (relation type not given).
  Mannitol/D-Sorbitol is linked to the complex of ugpC/H7827_19905 [msmX] + H7827_03540 [smoG] + H7827_03545 [smoF] + H7827_03550 [smoE] (relation type not given).
  D-Methionine is linked to the complex of H7827_26720 [metN] + H7827_26725 [metI] + H7827_26730 [metQ] (relation type not given).
  Urea is linked to the complex of urtE + urtD + urtC + urtB + urtA/H7827_25690 [urtA] (relation type not given).
  Sucrose/Maltose/alpha,alpha-Trehalose is linked to the complex of H7827_19710 [aglE] + ugpC/H7827_19905 [msmX] + H7827_19700 [aglG] + H7827_19705 [aglF] (relation type not given).
  Aldotetraouronic acid is linked to the complex of H7827_05730 [lplC]/H7827_18605 [lplC] + H7827_05735 [lplB]/H7827_18610 [lplB] + H7827_05740 [lplA]/H7827_18600 [lplA] (relation type not given).
  Oligopeptide is linked to the complex of H7827_09445 [oppF]/H7827_09470 [oppF] + H7827_09450 [oppD]/H7827_09475 [oppD]/H7827_13690 [oppD] + H7827_09455 [oppC]/H7827_09480 [oppC] + H7827_09460 [oppB]/H7827_09485 [oppB] + H7827_09465 [oppA]/H7827_09490 [oppA] (relation type not given).
  N-Acetyl-D-glucosamine is linked to the complex of H7827_04735 [ngcG] + H7827_04740 [ngcF] + ngcE (relation type not given).
  Glutathione is linked to the complex of H7827_13685 [gsiD] + H7827_13675 [gsiB] (relation type not given).
  Cellobiose is linked to the complex of ugpC/H7827_19905 [msmX] + H7827_08150 [cebG] + H7827_08145 [cebF] + H7827_08140 [cebE] (relation type not given).
  alpha-1,5-L-Arabinobiose/alpha-1,5-L-Arabinotriose/alpha-1,5-L-Arabinotetraose is linked to the complex of ugpC/H7827_19905 [msmX] + H7827_08380 [araQ] + H7827_08385 [araP] + H7827_08390 [araN] (relation type not given).
  Chitobiose is linked to the complex of H7827_08010 [dasC]/H7827_23915 [dasC] + H7827_08015 [dasB]/H7827_23910 [dasB] + H7827_08020 [dasA]/H7827_23905 [dasA] + ugpC/H7827_19905 [msmX] (relation type not given).
  Xylobiose is linked to the complex of H7827_21345 [bxlG] + H7827_21350 [bxlF] + H7827_21355 [bxlE] (relation type not given).
  Coelichelin/Fe-enterobactin is linked to the complex of H7827_01930 [fagD] group (H7827_01930 [fagD], H7827_01995 [fagD], H7827_08910 [fagD], H7827_18520 [fagD]) + H7827_01925 [fepD] group (H7827_01925 [fepD], H7827_02000 [fepD], H7827_08905 [fepD], H7827_18535 [fepD]) + H7827_02010 [fepC]/H7827_08895 [fepC]/H7827_18525 [fepC] + H7827_01920 [fepG] group (H7827_01920 [fepG], H7827_02005 [fepG], H7827_08900 [fepG], H7827_18530 [fepG]) (relation type not given).
  Fe(III)hydroxamate is linked to the complex of H7827_01580 [fhuD] + H7827_01575 [fhuB] + H7827_01585 [fhuC] (relation type not given).
  D-Glucose/D-Mannose is linked to ugpC/H7827_19905 [msmX] (relation type not given).
  Adenosine/Inosine/Uridine is linked to the complex of H7827_10680 [bmpA] + H7827_10665 [nupC] + H7827_10675 [nupA] + H7827_10670 [nupB] (relation type not given).
  Zinc cation is linked to the complex of H7827_21245 [znuC] + H7827_21240 [znuB] + H7827_21250 [znuA] (relation type not given).
  D-Xylose is linked to the complex of H7827_03090 [xylG]/H7827_04720 [xylG] + H7827_03095 [xylH]/H7827_04715 [xylH] + H7827_03085 [xylF]/H7827_04725 [xylF] (relation type not given).
  AI-2/D-Ribose/D-Xylose is linked to the complex of H7827_15570 [rbsA] + H7827_15575 [rbsC] + H7827_15580 [rbsB] (relation type not given).
  Biotin is linked to H7827_20570 [bioY] (relation type not given).
  D-Rhamnose is linked to the complex of H7827_00820 [rhaT] + H7827_00810 [rhaQ] + H7827_00815 [rhaP] + rhaS (relation type not given).
  Biotin is linked to the complex of H7827_03160 [ecfT] + H7827_20570 [bioY] (relation type not given).
  sn-Glycerol 3-phosphate is linked to the complex of H7827_17915 [ugpE] + H7827_17910 [ugpA] + H7827_17920 [ugpB] (relation type not given).

Genes
  H7827_04515: ABC transporter substrate-binding protein [K15553]
  H7827_04525: ABC transporter permease [K15554]
  H7827_04520: ABC transporter ATP-binding protein [K15555; EC 7.6.2.14]
  modA (H7827_09125): (GenBank) molybdate ABC transporter substrate-binding protein [K02020]
  H7827_25875: ABC transporter substrate-binding protein [K02012]
  H7827_25870: iron ABC transporter permease [K02011]
  H7827_25865: ABC transporter ATP-binding protein [K02010; EC 7.2.2.7]
  H7827_05845: thiamine ABC transporter substrate-binding protein [K02064]
  H7827_05840: iron ABC transporter permease [K02063]
  H7827_05835: ABC transporter ATP-binding protein [K02062; EC 7.6.2.15]
  H7827_02730: ABC transporter ATP-binding protein [K11072; EC 7.6.2.11]
  H7827_10980: glycine/betaine ABC transporter substrate-binding protein [K02002]
  H7827_16785: ABC transporter substrate-binding protein [K05845]
  H7827_16790: ABC transporter permease subunit [K05846]
  H7827_16795: ABC transporter permease [K05846]
  H7827_16800: ATP-binding cassette domain-containing protein [K05847; EC 7.6.2.9]
  ugpC (H7827_12280): (GenBank) sn-glycerol-3-phosphate ABC transporter ATP-binding protein UgpC [K10112; EC 7.5.2.-]
  H7827_19905: ABC transporter ATP-binding protein [K10112; EC 7.5.2.-]
  H7827_22915: extracellular solute-binding protein [K15770]
  H7827_22920: sugar ABC transporter permease [K15771]
  H7827_22925: carbohydrate ABC transporter permease [K15772]
  H7827_03715: ABC transporter substrate-binding protein [K10117]
  H7827_27655: extracellular solute-binding protein [K10117]
  H7827_03710: sugar ABC transporter permease [K10118]
  H7827_27660: sugar ABC transporter permease [K10118]
  H7827_03705: carbohydrate ABC transporter permease [K10119]
  H7827_27665: carbohydrate ABC transporter permease [K10119]
  H7827_03550: sugar ABC transporter substrate-binding protein [K10227]
  H7827_03545: sugar ABC transporter permease [K10228]
  H7827_03540: carbohydrate ABC transporter permease [K10229]
  H7827_19710: ABC transporter substrate-binding protein [K10232]
  H7827_19705: ABC transporter permease subunit [K10233]
  H7827_19700: carbohydrate ABC transporter permease [K10234]
  H7827_05740: extracellular solute-binding protein [K17318]
  H7827_18600: extracellular solute-binding protein [K17318]
  H7827_05735: ABC transporter permease subunit [K17319]
  H7827_18610: ABC transporter permease subunit [K17319]
  H7827_05730: carbohydrate ABC transporter permease [K17320]
  H7827_18605: carbohydrate ABC transporter permease [K17320]
  ngcE (H7827_04745): (GenBank) N-acetylglucosamine/diacetylchitobiose ABC transporter substrate-binding protein [K10200]
  H7827_04740: sugar ABC transporter permease [K10201]
  H7827_04735: carbohydrate ABC transporter permease [K10202]
  H7827_08140: ABC transporter substrate-binding protein [K10240]
  H7827_08145: sugar ABC transporter permease [K10241]
  H7827_08150: carbohydrate ABC transporter permease [K10242]
  H7827_08020: extracellular solute-binding protein [K17329]
  H7827_23905: sugar ABC transporter substrate-binding protein [K17329]
  H7827_08015: sugar ABC transporter permease [K17330]
  H7827_23910: sugar ABC transporter permease [K17330]
  H7827_08010: carbohydrate ABC transporter permease [K17331]
  H7827_23915: carbohydrate ABC transporter permease [K17331]
  H7827_08390: extracellular solute-binding protein [K17234]
  H7827_08385: sugar ABC transporter permease [K17235]
  H7827_08380: carbohydrate ABC transporter permease [K17236]
  H7827_21355: extracellular solute-binding protein [K17326]
  H7827_21350: sugar ABC transporter permease [K17327]
  H7827_21345: carbohydrate ABC transporter permease [K17328]
  H7827_21845: sugar-binding protein [K10546]
  H7827_21835: sugar ABC transporter permease [K10547]
  H7827_21840: ATP-binding cassette domain-containing protein [K10548; EC 7.5.2.-]
  H7827_10680: BMP family ABC transporter substrate-binding protein [K07335]
  H7827_10670: ABC transporter permease [K23535]
  H7827_10665: ABC transporter permease [K23536]
  H7827_10675: ABC transporter ATP-binding protein [K23537]
  H7827_15580: substrate-binding domain-containing protein [K10439]
  H7827_15575: ABC transporter permease [K10440]
  H7827_15570: sugar ABC transporter ATP-binding protein [K10441; EC 7.5.2.7]
  H7827_03085: sugar ABC transporter substrate-binding protein [K10543]
  H7827_04725: substrate-binding domain-containing protein [K10543]
  H7827_03095: sugar ABC transporter permease [K10544]
  H7827_04715: sugar ABC transporter permease [K10544]
  H7827_03090: ATP-binding cassette domain-containing protein [K10545; EC 7.5.2.10]
  H7827_04720: ATP-binding cassette domain-containing protein [K10545; EC 7.5.2.10]
  rhaS (H7827_00805): (GenBank) rhamnose ABC transporter substrate-binding protein [K10559]
  H7827_00815: ABC transporter permease [K10560]
  H7827_00810: ABC transporter permease [K10561]
  H7827_00820: sugar ABC transporter ATP-binding protein [K10562; EC 7.5.2.-]
  H7827_17920: ABC transporter substrate-binding protein [K05813]
  H7827_17910: sugar ABC transporter permease [K05814]
  H7827_17915: carbohydrate ABC transporter permease [K05815]
  pstS (H7827_12090): (GenBank) phosphate ABC transporter substrate-binding protein PstS [K02040]
  pstS (H7827_12700): (GenBank) phosphate ABC transporter substrate-binding protein PstS [K02040]
  pstC (H7827_12085): (GenBank) phosphate ABC transporter permease subunit PstC [K02037]
  pstC (H7827_12695): (GenBank) phosphate ABC transporter permease subunit PstC [K02037]
  pstA (H7827_12080): (GenBank) phosphate ABC transporter permease PstA [K02038]
  pstA (H7827_12690): (GenBank) phosphate ABC transporter permease PstA [K02038]
  pstB (H7827_12075): (GenBank) phosphate ABC transporter ATP-binding protein PstB [K02036; EC 7.3.2.1]
  pstB (H7827_12100): (GenBank) phosphate ABC transporter ATP-binding protein PstB [K02036; EC 7.3.2.1]
  pstB (H7827_12685): (GenBank) phosphate ABC transporter ATP-binding protein PstB [K02036; EC 7.3.2.1]
  H7827_05370: glutamate ABC transporter substrate-binding protein [K10005]
  H7827_05375: amino acid ABC transporter permease [K10006]
  H7827_05380: amino acid ABC transporter permease [K10007]
  H7827_05365: amino acid ABC transporter ATP-binding protein [K10008; EC 7.4.2.1]
  H7827_23995: branched-chain amino acid ABC transporter substrate-binding protein [K01999]
  H7827_24000: branched-chain amino acid ABC transporter permease [K01997]
  H7827_24005: branched-chain amino acid ABC transporter permease [K01998]
  H7827_24010: ABC transporter ATP-binding protein [K01995]
  H7827_24015: ABC transporter ATP-binding protein [K01996]
  H7827_26730: MetQ/NlpA family ABC transporter substrate-binding protein [K02073]
  H7827_26725: ABC transporter permease [K02072]
  H7827_26720: ATP-binding cassette domain-containing protein [K02071]
  H7827_25690: substrate-binding domain-containing protein [K11959]
  urtA (H7827_25695): (GenBank) urea ABC transporter substrate-binding protein [K11959]
  urtB (H7827_25700): (GenBank) urea ABC transporter permease subunit UrtB [K11960]
  urtC (H7827_25705): (GenBank) urea ABC transporter permease subunit UrtC [K11961]
  urtD (H7827_25710): (GenBank) urea ABC transporter ATP-binding protein UrtD [K11962]
  urtE (H7827_25715): (GenBank) urea ABC transporter ATP-binding subunit UrtE [K11963]
  H7827_09465: ABC transporter substrate-binding protein [K15580]
  H7827_09490: ABC transporter substrate-binding protein [K15580]
  H7827_09460: ABC transporter permease [K15581]
  H7827_09485: ABC transporter permease [K15581]
  H7827_09455: ABC transporter permease [K15582]
  H7827_09480: ABC transporter permease [K15582]
  H7827_09450: ABC transporter ATP-binding protein [K15583]
  H7827_09475: ABC transporter ATP-binding protein [K15583]
  H7827_13690: ABC transporter ATP-binding protein [K15583]
  H7827_09445: dipeptide ABC transporter ATP-binding protein [K10823]
  H7827_09470: dipeptide ABC transporter ATP-binding protein [K10823]
  H7827_13675: ABC transporter family substrate-binding protein [K13889]
  H7827_13685: ABC transporter permease [K13891]
  H7827_01930: iron-siderophore ABC transporter substrate-binding protein [K25286]
  H7827_01995: iron-siderophore ABC transporter substrate-binding protein [K25286]
  H7827_08910: iron-siderophore ABC transporter substrate-binding protein [K25286]
  H7827_18520: iron-siderophore ABC transporter substrate-binding protein [K25286]
  H7827_01925: iron ABC transporter permease [K23186]
  H7827_02000: iron ABC transporter permease [K23186]
  H7827_08905: iron ABC transporter permease [K23186]
  H7827_18535: iron chelate uptake ABC transporter family permease subunit [K23186]
  H7827_01920: iron chelate uptake ABC transporter family permease subunit [K23187]
  H7827_02005: iron chelate uptake ABC transporter family permease subunit [K23187]
  H7827_08900: iron ABC transporter permease [K23187]
  H7827_18530: iron chelate uptake ABC transporter family permease subunit [K23187]
  H7827_02010: ABC transporter ATP-binding protein [K23188; EC 7.2.2.17, 7.2.2.-]
  H7827_08895: ABC transporter ATP-binding protein [K23188; EC 7.2.2.17, 7.2.2.-]
  H7827_18525: ABC transporter ATP-binding protein [K23188; EC 7.2.2.17, 7.2.2.-]
  H7827_01580: iron-siderophore ABC transporter substrate-binding protein [K23227]
  H7827_01575: iron ABC transporter permease [K23228]
  H7827_01585: ABC transporter ATP-binding protein [K10829; EC 7.2.2.16]
  H7827_21250: metal ABC transporter substrate-binding protein [K09815]
  H7827_21240: metal ABC transporter permease [K09816]
  H7827_21245: ATP-binding cassette domain-containing protein [K09817; EC 7.2.2.20]
  H7827_20570: biotin transporter BioY [K03523]
  H7827_03160: energy-coupling factor transporter transmembrane protein EcfT [K16785]
  H7827_02425: ABC transporter permease [K09692]
  H7827_02420: ABC transporter ATP-binding protein [K09693; EC 7.5.2.4]
  H7827_22835: ABC transporter permease [K18233]
  H7827_22840: ATP-binding cassette domain-containing protein [K18232]
  ftsX (H7827_19760): (GenBank) permease-like cell division protein FtsX [K09811]
  ftsE (H7827_19755): (GenBank) cell division ATP-binding protein FtsE [K09812]
  cydD (H7827_15055): (GenBank) thiol reductant ABC exporter subunit CydD [K16014]
  H7827_02895: ATP-binding cassette domain-containing protein [K18230]
  H7827_05245: ATP-binding cassette domain-containing protein [K18230]

Name of this pathway: ABC transporters - Streptomyces sp. JH002
KEGG pathway strj02010
Class: Environmental Information Processing > Membrane transport
